Phenylalanine, tyrosine and tryptophan biosynthesis in Chloroflexus aggregans DSM 9485
Subsystem of KBase model GCF_000021945.1, a genome-scale metabolic model of Chloroflexus aggregans DSM 9485. It holds 19 reactions and 21 genes.
The model file names no subsystems; reactions are grouped by the subsystem or pathway that their identifiers have in BiGG, VMH, KEGG or MetaCyc, so a group may be only a fragment of its pathway.

- ATP + Shikimate <=> ADP + H+ + 3-phosphoshikimate in the cytosol. ATP:shikimate 3-phosphotransferase (EC 2.7.1.71), encoded by CAGG_RS03800.
- Phosphoenolpyruvate + 3-phosphoshikimate <=> Phosphate + 5-O--1-Carboxyvinyl-3-phosphoshikimate in the cytosol. Phosphoenolpyruvate:3-phosphoshikimate 5-O-(1-carboxyvinyl)-transferase (EC 2.5.1.19), encoded by CAGG_RS00595.
- 5-O--1-Carboxyvinyl-3-phosphoshikimate => Phosphate + Chorismate in the cytosol. 5-O-(1-Carboxyvinyl)-3-phosphoshikimate phosphate-lyase (chorismate-forming) (EC 4.2.3.5), encoded by CAGG_RS18905.
- L-Glutamine + Chorismate => Pyruvate + L-Glutamate + H+ + Anthranilate in the cytosol. Chorismate pyruvate-lyase (amino-accepting) (EC 4.1.3.27), encoded by CAGG_RS13700 and CAGG_RS02190 and CAGG_RS10530.
- Anthranilate + PRPP => PPi + H+ + N-5-phosphoribosyl-anthranilate in the cytosol. N-(5-Phospho-D-ribosyl)anthranilate:pyrophosphate phosphoribosyl-transferase (EC 2.4.2.18), encoded by CAGG_RS13800.
- N-5-phosphoribosyl-anthranilate <=> 1-(2-carboxyphenylamino)-1-deoxyribulose 5-phosphate in the cytosol. N-(5-Phospho-beta-D-ribosyl)anthranilate ketol-isomerase (EC 5.3.1.24), encoded by CAGG_RS18420.
- H+ + 1-(2-carboxyphenylamino)-1-deoxyribulose 5-phosphate => H2O + CO2 + Indoleglycerol phosphate in the cytosol. 1-(2-Carboxyphenylamino)-1-deoxy-D-ribulose-5-phosphate carboxy-lyase(cyclizing) (EC 4.1.1.48), encoded by CAGG_RS11440.
- Indoleglycerol phosphate <=> Glyceraldehyde3-phosphate + indol in the cytosol. (1S,2R)-1-C-(indol-3-yl)glycerol 3-phosphate D-glyceraldehyde-3-phosphate-lyase (EC 4.1.2.8, 4.2.1.20), encoded by CAGG_RS18405 and CAGG_RS13995.
- L-Serine + indol => H2O + L-Tryptophan in the cytosol. L-serine hydro-lyase (adding indole; L-tryptophan-forming) (EC 4.2.1.122, 4.2.1.20), encoded by CAGG_RS18405 and CAGG_RS13995.
- Chorismate => Prephenate in the cytosol. Chorismate pyruvatemutase (EC 5.4.99.5), encoded by CAGG_RS14640.
- NAD + Prephenate => NADH + CO2 + p-hydroxyphenylpyruvate in the cytosol. Prephenate:NAD+ oxidoreductase(decarboxylating) (EC 1.3.1.12), encoded by CAGG_RS18915.
- NADP + Prephenate => NADPH + CO2 + p-hydroxyphenylpyruvate in the cytosol. Prephenate:NADP+ oxidoreductase(decarboxylating) (EC 1.3.1.13), encoded by CAGG_RS18915.
- H+ + Prephenate => H2O + CO2 + Phenylpyruvate in the cytosol. prephenate hydro-lyase (decarboxylating; phenylpyruvate-forming) (EC 4.2.1.51, 4.2.1.91), encoded by CAGG_RS06165.
- Oxaloacetate + Pretyrosine <=> L-Aspartate + Prephenate in the cytosol. L-arogenate:2-oxoglutarate aminotransferase (EC 2.6.1.57, 2.6.1.78), encoded by CAGG_RS08330.
- NH3 + Chorismate => H2O + Pyruvate + H+ + Anthranilate in the cytosol. chorismate pyruvate-lyase (amino-accepting; anthranilate-forming) (EC 4.1.3.27), encoded by CAGG_RS13700 and CAGG_RS02190 and CAGG_RS10530.
- NADP + Shikimate <=> NADPH + H+ + 3-Dehydroshikimate in the cytosol. Shikimate:NADP+ 3-oxidoreductase (EC 1.1.1.25, 1.1.1.282), encoded by CAGG_RS09110.
- H2O + Phosphoenolpyruvate + D-Erythrose4-phosphate => Phosphate + DAHP in the cytosol. Phosphoenolpyruvate:D-erythrose-4-phosphate C-(1-carboxyvinyl)transferase (phosphate hydrolysing, 2-carboxy-2-oxoethyl-forming) (EC 2.5.1.54, 4.1.2.15), encoded by CAGG_RS14645 and CAGG_RS09015 and CAGG_RS14035.
- DAHP => Phosphate + 5-Dehydroquinate in the cytosol. 2-Dehydro-3-deoxy-D-arabino-heptonate 7-phosphate phosphate-lyase (cyclyzing) (EC 4.2.3.4), encoded by CAGG_RS07745.
- 5-Dehydroquinate => H2O + 3-Dehydroshikimate in the cytosol. 3-Dehydroquinate hydro-lyase (EC 4.2.1.10), encoded by CAGG_RS15660.

Genes: CAGG_RS18405, CAGG_RS13995, CAGG_RS03800, CAGG_RS18915, CAGG_RS07745, CAGG_RS13700, CAGG_RS02190, CAGG_RS10530, CAGG_RS14640, CAGG_RS09110, CAGG_RS06165, CAGG_RS18905, CAGG_RS08330, CAGG_RS18420, CAGG_RS13800, CAGG_RS00595, CAGG_RS15660, CAGG_RS14645, CAGG_RS09015, CAGG_RS14035, CAGG_RS11440